1018 (emmaatlls/git_repository_emma): Murein Biosynthesis
Organism: an organism or community that the file does not name
12 reactions and 12 genes.
The model file names no subsystems; reactions are grouped by the subsystem or pathway that their identifiers have in BiGG, VMH, KEGG or MetaCyc, so a group may be only a fragment of its pathway.

reaction | equation | compartment | EC | gene rule | PMID
Murein D,D-carboxypeptidase (murein5p3p) (periplasm) | H2O + Two linked disacharide pentapeptide and tripeptide murein units (uncrosslinked, middle of chain) => D-Alanine + Two linked disacharide tetrapeptide and tripeptide murein units (uncrosslinked, middle of chain) | periplasm | 3.4.16.4 | ALHEKM_03941 or ALHEKM_06107 or ALHEKM_06972 | -
Murein L,D-carboxypeptidase (murein4p3p) (periplasm) | H2O + Two linked disacharide tetrapeptide and tripeptide murein units (uncrosslinked, middle of chain) => D-Alanine + Two linked disacharide tripeptide murein units (uncrosslinked, middle of chain) | periplasm | 3.4.17.13 | - | -
Murein polymerizing transglycosylase | 2 Undecaprenyl-diphospho-N-acetylmuramoyl-(N-acetylglucosamine)-L-ala-D-glu-meso-2,6-diaminopimeloyl-D-ala-D-ala [cytosol] => 2 H+ [cytosol] + Two linked disacharide pentapeptide murein units (uncrosslinked, middle of chain) [periplasm] + 2 Undecaprenyl diphosphate [cytosol] | several | - | ALHEKM_02080 or ALHEKM_02211 or ALHEKM_05048 or ALHEKM_06559 or (ALHEKM_02080 and ALHEKM_02211) or (ALHEKM_02211 and ALHEKM_05048) or (ALHEKM_02211 and ALHEKM_05481) or (ALHEKM_02211 and ALHEKM_05495) or (ALHEKM_02211 and ALHEKM_06559) or (ALHEKM_02080 and ALHEKM_02211 and ALHEKM_05495) or (ALHEKM_02211 and ALHEKM_05481 and ALHEKM_05495) or (ALHEKM_02211 and ALHEKM_05495 and ALHEKM_06559) | -
Murein crosslinking transpeptidase 1A:(A2pm->D-ala) (periplasm) | Two linked disacharide pentapeptide murein units (uncrosslinked, middle of chain) => D-Alanine + Two disacharide linked murein units, pentapeptide crosslinked tetrapeptide (A2pm->D-ala) (middle of chain) | periplasm | - | ALHEKM_05048 or ALHEKM_05500 or ALHEKM_06559 or ALHEKM_06938 or (ALHEKM_05500 and ALHEKM_06938) or (ALHEKM_05500 and ALHEKM_06559 and ALHEKM_06938) | -
Murein D,D-carboxypeptidase (murein5px4p) (periplasm) | H2O + Two disacharide linked murein units, pentapeptide crosslinked tetrapeptide (A2pm->D-ala) (middle of chain) => D-Alanine + Two disacharide linked murein units, tetrapeptide corsslinked tetrapeptide (A2pm->D-ala) (middle of chain) | periplasm | 3.4.16.4 | ALHEKM_03941 or ALHEKM_06107 or ALHEKM_06972 | -
Murein L,D-carboxypeptidase (murein5px4p) (periplasm) | H2O + Two disacharide linked murein units, pentapeptide crosslinked tetrapeptide (A2pm->D-ala) (middle of chain) => D-Alanyl-D-alanine + Two disacharide linked murein units, tripeptide crosslinked tetrapeptide (A2pm->D-ala) (middle of chain) | periplasm | 3.4.17.13 | - | -
Murein crosslinking transpeptidase 1B:(A2pm->A2pm) (periplasm) | Two linked disacharide pentapeptide murein units (uncrosslinked, middle of chain) => D-Alanyl-D-alanine + Two disacharide linked murein units, pentapeptide corsslinked tripeptide (A2pm->A2pm) (middle of chain) | periplasm | - | ALHEKM_05048 or ALHEKM_06559 | -
Murein D,D-carboxypeptidase (murein5p5p) (periplasm) | H2O + Two linked disacharide pentapeptide murein units (uncrosslinked, middle of chain) => D-Alanine + Two linked disacharide pentapeptide and tetrapeptide murein units (uncrosslinked, middle of chain) | periplasm | 3.4.16.4 | ALHEKM_03941 or ALHEKM_06107 or ALHEKM_06972 | -
Murein D,D-carboxypeptidase (murein5p4p) (periplasm) | H2O + Two linked disacharide pentapeptide and tetrapeptide murein units (uncrosslinked, middle of chain) => D-Alanine + Two linked disacharide tetrapeptide murein units (uncrosslinked, middle of chain) | periplasm | 3.4.16.4 | ALHEKM_03941 or ALHEKM_06107 or ALHEKM_06972 | -
Murein polymerizing transglycosylase 2 (three linked units) | Two linked disacharide pentapeptide murein units (uncrosslinked, middle of chain) [periplasm] + Undecaprenyl-diphospho-N-acetylmuramoyl-(N-acetylglucosamine)-L-ala-D-glu-meso-2,6-diaminopimeloyl-D-ala-D-ala [cytosol] => H+ [cytosol] + Three linked disacharide pentapeptide murein units (uncrosslinked, middle of chain) [periplasm] + Undecaprenyl diphosphate [cytosol] | several | - | ALHEKM_02080 or ALHEKM_02211 or ALHEKM_05048 or ALHEKM_06554 or ALHEKM_06559 or (ALHEKM_02080 and ALHEKM_02211) or (ALHEKM_02211 and ALHEKM_05048) or (ALHEKM_02211 and ALHEKM_05481) or (ALHEKM_02211 and ALHEKM_05495) or (ALHEKM_02211 and ALHEKM_06559) or (ALHEKM_02080 and ALHEKM_02211 and ALHEKM_05495) or (ALHEKM_02211 and ALHEKM_05481 and ALHEKM_05495) or (ALHEKM_02211 and ALHEKM_05495 and ALHEKM_06559) | -
Murein crosslinking transpeptidase 1A:(A2pm->D-ala) (periplasm) | Three linked disacharide pentapeptide murein units (uncrosslinked, middle of chain) => 2 D-Alanine + Three disacharide linked murein units (pentapeptide crosslinked tetrapeptide (A2pm->D-ala) tetrapeptide corsslinked tetrapeptide (A2pm->D-ala)) (middle of chain) | periplasm | - | ALHEKM_05048 or ALHEKM_05500 or ALHEKM_06559 or ALHEKM_06938 or (ALHEKM_05500 and ALHEKM_06938) or (ALHEKM_05500 and ALHEKM_06559 and ALHEKM_06938) | -
Murein D,D-carboxypeptidase (murein5px4px4p) (periplasm) | H2O + Three disacharide linked murein units (pentapeptide crosslinked tetrapeptide (A2pm->D-ala) tetrapeptide corsslinked tetrapeptide (A2pm->D-ala)) (middle of chain) => D-Alanine + Three disacharide linked murein units (tetrapeptide crosslinked tetrapeptide (A2pm->D-ala) & tetrapeptide corsslinked tetrapeptide (A2pm->D-ala)) (middle of chain) | periplasm | 3.4.16.4 | ALHEKM_03941 or ALHEKM_06107 or ALHEKM_06972 | -